One subsystem of . (ModelSEED/MicrobiomeNotebooks), a genome-scale metabolic model of an organism or community that the file does not name: 7 reactions and 12 genes.
The model file names no subsystems; reactions are grouped by the subsystem or pathway that their identifiers have in BiGG, VMH, KEGG or MetaCyc, so a group may be only a fragment of its pathway.

1. (S)-methylmalonyl-CoA carboxy-lyase (propanoyl-CoA-forming), EC 4.1.1.41, 4.1.1.94, 7.2.4.3
   H+ + D-methylmalonyl-CoA => CO2 + Propionyl-CoA  (cytosol)
   Genes: OLPOLE_12800 or OLPOLE_12810

2. glycerone-phosphate phosphate-lyase (methylglyoxal-forming), EC 4.2.3.3
   Glycerone-phosphate => Phosphate + 2-Oxopropanal  (cytosol)
   Genes: OLPOLE_18045

3. aldose reductase (methylglyoxal), EC 1.1.1.-
   NADPH + H+ + 2-Oxopropanal <=> NADP + Acetol  (cytosol)
   Genes: OLPOLE_03420

4. Propane-1,2-diol:NAD+ oxidoreductase, EC 1.1.1.77
   NAD + 1,2-Propanediol <=> NADH + H+ + L-Lactaldehyde  (cytosol)
   Genes: OLPOLE_12990

5. Propane-1,3-diol:NAD+ 1-oxidoreductase, EC 1.1.1.1, 1.1.1.202
   NADH + H+ + Propanal <=> NAD + Optal  (cytosol)
   Genes: OLPOLE_03190 or OLPOLE_03725 or OLPOLE_04035 or OLPOLE_04040 or OLPOLE_06015 or OLPOLE_11885

6. 2-oxobutanoate:ferredoxin 2-oxidoreductase (CoA-propanoylating), EC 1.2.7.1, 1.2.7.2
   CoA + 2-Oxobutyrate + 2 Oxidizedferredoxin => CO2 + H+ + Propionyl-CoA + 2 Reducedferredoxin  (cytosol)
   Genes: OLPOLE_00455

7. 1-aminocyclopropane-1-carboxylate aminohydrolase (isomerizing), EC 3.5.99.7, 4.1.99.4-
   NH3 + 2-Oxobutyrate => 1-Aminocyclopropane-1-carboxylate + H2O  (cytosol)

Genes: OLPOLE_12800, OLPOLE_12810, OLPOLE_18045, OLPOLE_12990, OLPOLE_03420, OLPOLE_03190, OLPOLE_03725, OLPOLE_04035, OLPOLE_04040, OLPOLE_06015, OLPOLE_11885, OLPOLE_00455

Subsystem: Propanoate metabolism